One subsystem of Path2Models BMID000000141322, a genome-scale metabolic model of Rickettsia australis (strain Cutlack): 1 reaction and 1 gene.
The model assigns no subsystems; reactions are grouped by the KEGG pathway of their KEGG reaction, so a group may be only a fragment of its pathway. Arrows are two-way because the pipeline did not curate directions.

reaction | equation | compartment | EC | gene rule | PMID
Toluene,NADPH:oxogen oxidoreductase (3-hydroxylating) | H2O + 3-phenylphenol + NADP(+) <-> H(+) + dioxygen + NADPH + toluene | intracellular | 1.14.13.- | MC5_05805 | -

Subsystem: Toluene degradation